BiGGr 562_34018: Nitrogen metabolism
Organism: Escherichia coli (genome 562.34018)
14 reactions and 10 genes.
The model file names no subsystems; reactions are grouped by the subsystem or pathway that their identifiers have in BiGG, VMH, KEGG or MetaCyc, so a group may be only a fragment of its pathway.

1. HCO3 equilibration reaction (H2CO3D)
   CO2 + H2O ⇌ hydron + hydrogencarbonate  (cytosol)
   Genes: NCNIDKKO_01682

2. Cyanate aminohydrolase (CYNTAH), EC 4.2.1.104
   cyanate + 3 hydron + hydrogencarbonate → 2 CO2 + ammonium  (cytosol)
   Genes: GAP

3. Ureidoglycolate hydrolase (UGLYCH), EC 3.5.1.116, 3.5.3.19
   H2O + 2 hydron + (-)-ureidoglycolate → CO2 + glyoxylate + 2 ammonium  (cytosol)
   Genes: NCNIDKKO_02136

4. Carbamate kinase (CBMKr), EC 2.7.2.2
   ATP(4-) + CO2 + ammonium ⇌ ADP(3-) + carbamoyl phosphate(2-) + 2 hydron  (cytosol)
   Genes: NCNIDKKO_02154

5. NADH:flavorubredoxin oxidoreductase (NHFRBO), EC 1.7.1.14
   hydron + NADH(2-) + 2 nitric oxide → H2O + dinitrogen oxide + NAD(1-)  (cytosol)
   Genes: NCNIDKKO_04859 and NCNIDKKO_04858

6. Allantoate amidinohydrolase (ALLTAMH2)
   allantoate + H2O + 2 hydron → CO2 + ammonium + (S)-2-ureidoglycine zwitterion  (cytosol)
   Genes: NCNIDKKO_02147

7. ureidoglycine aminohydrolase (UGCIAMH)
   H2O + (S)-2-ureidoglycine zwitterion → ammonium + (-)-ureidoglycolate  (cytosol)
   Genes: NCNIDKKO_02146

8. allantoinase (ALLTN), EC 3.5.2.5
   1-(5-hydroxy-2-oxo-2,3-dihydroimidazol-4-yl)urea + H2O → allantoate + hydron  (cytosol)
   Genes: NCNIDKKO_02142

9. nitric oxide dioxygenase (NODOy), EC 1.14.12.17
   NADPH(4-) + 2 nitric oxide + 2 dioxygen → hydron + NADP(3-) + 2 nitrate  (cytosol)
   Genes: NCNIDKKO_04713

10. nitric oxide dioxygenase (NODOx), EC 1.14.12.17
   NADH(2-) + 2 nitric oxide + 2 dioxygen → hydron + NAD(1-) + 2 nitrate  (cytosol)
   Genes: NCNIDKKO_04713

11. oxamate transcarbamoylase (OXAMTC), EC 2.1.3.5
   oxalurate + phosphate → carbamoyl phosphate(2-) + oxamate  (cytosol)

12. 4-(2-Aminoethyl)-1,2-benzenediol:oxygen oxidoreductase(deaminating)(flavin-containing) (42A12BOOXpp), EC 1.4.3.21, 1.4.3.4, 1.4.9.2
   dopaminium(1+) + H2O + dioxygen → 3,4-dihydroxyphenylacetaldehyde + hydrogen peroxide + ammonium  (periplasm)
   Genes: GAP

13. Tyramine:oxygen oxidoreductase(deaminating)(flavin-containing) (periplasm) (TYROXDApp), EC 1.4.3.21, 1.4.3.22, 1.4.3.4
   H2O + dioxygen + tyraminium → (4-hydroxyphenyl)acetaldehyde + hydrogen peroxide + ammonium  (periplasm)
   Genes: GAP

14. Phenethylamine oxidase (PEAMNOpp), EC 1.4.3.21, 1.4.3.22, 1.4.3.4
   H2O + dioxygen + 2-phenylethanaminium → hydrogen peroxide + ammonium + phenylacetaldehyde  (periplasm)
   Genes: GAP

Genes: NCNIDKKO_01682, NCNIDKKO_02142, NCNIDKKO_02136, NCNIDKKO_02154, NCNIDKKO_04713, NCNIDKKO_04859, NCNIDKKO_04858, NCNIDKKO_02147, NCNIDKKO_02146, GAP